Pathway: Microbial metabolism in diverse environments - Alteromonas macleodii Balearic Sea AD45 (part 2 of 2)
KEGG pathway amb01120
Organism: Alteromonas macleodii Balearic Sea AD45 (Prokaryotes > Bacteria > other Gammaproteobacteria > Alteromonas)
Projected from a reference pathway through KEGG orthologs, so not all of it need apply to this organism.

Further reactions:
  D-Ribose 5-phosphate <=> 5-Phospho-alpha-D-ribose 1-diphosphate. ATP + D-Ribose 5-phosphate <=> AMP + 5-Phospho-alpha-D-ribose 1-diphosphate (R01049, EC 2.7.6.1). Catalysed by ribose-phosphate pyrophosphokinase: AMBAS45_07195.
  Glutaconyl-1-CoA <=> Crotonoyl-CoA. Glutaconyl-1-CoA <=> Crotonoyl-CoA + CO2 (R03028, EC 1.3.8.6, 7.2.4.5). Catalysed by carboxybiotin decarboxylase: AMBAS45_05315.
  D-Lysine <=> 6-Amino-2-oxohexanoate. D-Lysine + 2-Oxo acid <=> 6-Amino-2-oxohexanoate + D-Amino acid (R02851, EC 2.6.1.21). Catalysed by D-alanine transaminase: AMBAS45_11170.
  L-Serine <=> O-Acetyl-L-serine. L-Serine + Acetyl-CoA <=> O-Acetyl-L-serine + CoA (R00586, EC 2.3.1.30). Catalysed by serine O-acetyltransferase: AMBAS45_00765, AMBAS45_13445.
  Hydrogen sulfide + O-Acetyl-L-serine <=> Acetate + L-Cysteine. O-Acetyl-L-serine + Hydrogen sulfide <=> L-Cysteine + Acetate (R00897, EC 2.5.1.47). Catalysed by cysteine synthase: AMBAS45_10765.
  L-Serine <=> 5,10-Methylenetetrahydromethanopterin. L-Serine + 5,6,7,8-Tetrahydromethanopterin <=> 5,10-Methylenetetrahydromethanopterin + Glycine + H2O (R09099, EC 2.1.2.1). Catalysed by glycine hydroxymethyltransferase: glyA.
  2-Phospho-D-glycerate <=> 3-Phospho-D-glycerate (R01518, EC 5.4.2.11). Catalysed by 2,3-bisphosphoglycerate-dependent phosphoglycerate mutase: AMBAS45_01620.
  alpha-D-Glucose 6-phosphate <=> beta-D-Fructose 6-phosphate (R02740, EC 5.3.1.9). Catalysed by glucose-6-phosphate isomerase: pgi.
  Homogentisate <=> 4-Maleylacetoacetate. Homogentisate + Oxygen <=> 4-Maleylacetoacetate (R02519, EC 1.13.11.5). Catalysed by homogentisate 1,2-dioxygenase: AMBAS45_07385.
  4-Maleylacetoacetate <=> 4-Fumarylacetoacetate (R03181, EC 5.2.1.2). Catalysed by maleylacetoacetate isomerase: AMBAS45_05380.
  4-Hydroxybenzoate <=> Phenol. 4-Hydroxybenzoate <=> Phenol + CO2 (R01238, EC 4.1.1.61). Catalysed by flavin prenyltransferase: AMBAS45_00825.
  S-(Hydroxymethyl)glutathione <=> S-Formylglutathione. S-(Hydroxymethyl)glutathione + NAD+ <=> S-Formylglutathione + NADH + H+ (R06983, EC 1.1.1.284). Catalysed by S-(hydroxymethyl)glutathione dehydrogenase / alcohol dehydrogenase: AMBAS45_15075.
  S-Formylglutathione <=> Formate. S-Formylglutathione + H2O <=> Formate + Glutathione (R00527, EC 3.1.2.12). Catalysed by S-formylglutathione hydrolase: AMBAS45_16470.
  4-Cresol <=> 4-Hydroxybenzaldehyde. 4-Cresol + 4 Oxidized azurin + H2O <=> 4-Hydroxybenzaldehyde + 4 Reduced azurin + 4 H+ (R02675, EC 1.17.9.1). Catalysed by 4-cresol dehydrogenase (hydroxylating) flavoprotein subunit: AMBAS45_13615.
  D-Gluconic acid <=> 6-Phospho-D-gluconate. ATP + D-Gluconic acid <=> ADP + 6-Phospho-D-gluconate (R01737, EC 2.7.1.12). Catalysed by gluconokinase: AMBAS45_16700.
  2-Dehydro-3-deoxy-D-gluconate <=> (4S)-4,6-Dihydroxy-2,5-dioxohexanoate. 2-Dehydro-3-deoxy-D-gluconate + NAD+ <=> (4S)-4,6-Dihydroxy-2,5-dioxohexanoate + NADH + H+ (R01542, EC 1.1.1.127). Catalysed by 2-dehydro-3-deoxy-D-gluconate 5-dehydrogenase: AMBAS45_11885.
  L-Aspartate 4-semialdehyde <=> (2S,4S)-4-Hydroxy-2,3,4,5-tetrahydrodipicolinate. L-Aspartate 4-semialdehyde + Pyruvate <=> (2S,4S)-4-Hydroxy-2,3,4,5-tetrahydrodipicolinate + H2O (R10147, EC 4.3.3.7). Catalysed by 4-hydroxy-tetrahydrodipicolinate synthase: AMBAS45_00850, AMBAS45_10615.
  3-Hydroxypimeloyl-CoA <=> 3-Oxopimeloyl-CoA. 3-Hydroxypimeloyl-CoA + NAD+ <=> 3-Oxopimeloyl-CoA + NADH + H+ (R05305, EC 1.1.1.35). Catalysed by 3-hydroxyacyl-CoA dehydrogenase / enoyl-CoA hydratase / 3-hydroxybutyryl-CoA epimerase: fadJ; 3-hydroxyacyl-CoA dehydrogenase / enoyl-CoA hydratase / 3-hydroxybutyryl-CoA epimerase / enoyl-CoA isomerase: fadB; 3-hydroxyacyl-CoA dehydrogenase: AMBAS45_08575.
  3-Oxopimeloyl-CoA <=> Glutaryl-CoA. 3-Oxopimeloyl-CoA + CoA <=> Glutaryl-CoA + Acetyl-CoA (R05586, EC 2.3.1.16). Catalysed by acetyl-CoA acyltransferase: AMBAS45_08580, fadA, fadI.
  Xanthine <=> Urate. Xanthine + NAD+ + H2O <=> Urate + NADH + H+ (R02103, EC 1.17.1.4). Catalysed by xanthine dehydrogenase YagR molybdenum-binding subunit: AMBAS45_14075; xanthine dehydrogenase YagS FAD-binding subunit: AMBAS45_14070; xanthine dehydrogenase small subunit: AMBAS45_07695; xanthine dehydrogenase large subunit: AMBAS45_07690; xanthine dehydrogenase YagT iron-sulfur-binding subunit: AMBAS45_14065.
  5-Hydroxyisourate <=> 5-Hydroxy-2-oxo-4-ureido-2,5-dihydro-1H-imidazole-5-carboxylate. 5-Hydroxyisourate + H2O <=> 5-Hydroxy-2-oxo-4-ureido-2,5-dihydro-1H-imidazole-5-carboxylate (R06601, EC 3.5.2.17). Catalysed by 5-hydroxyisourate hydrolase: AMBAS45_07675.
  5-Hydroxy-2-oxo-4-ureido-2,5-dihydro-1H-imidazole-5-carboxylate <=> (S)-Allantoin. 5-Hydroxy-2-oxo-4-ureido-2,5-dihydro-1H-imidazole-5-carboxylate <=> (S)-Allantoin + CO2 (R06604, EC 4.1.1.97). Catalysed by 2-oxo-4-hydroxy-4-carboxy-5-ureidoimidazoline decarboxylase: AMBAS45_07680.
  (S)-Allantoin <=> Allantoate. (S)-Allantoin + H2O <=> Allantoate (R02425, EC 3.5.2.5). Catalysed by allantoinase: AMBAS45_07705.
  Ammonia <=> L-Glutamine. ATP + L-Glutamate + Ammonia <=> ADP + Orthophosphate + L-Glutamine (R00253, EC 6.3.1.2). Catalysed by glutamine synthetase: AMBAS45_15565.
  Allantoate <=> (S)-Ureidoglycine. Allantoate + H2O <=> (S)-Ureidoglycine + Ammonia + CO2 (R02423, EC 3.5.3.9). Catalysed by allantoate deiminase: AMBAS45_07770.
  Acrylic acid <=> Acrylamide. Acrylic acid + Ammonia <=> Acrylamide + H2O (R05551, EC 3.5.1.4). Catalysed by amidase: AMBAS45_07790, AMBAS45_19065.
  3'-Phosphoadenylyl sulfate <=> Adenylyl sulfate. 3'-Phosphoadenylyl sulfate + H2O <=> Adenylyl sulfate + Orthophosphate (R00508, EC 3.1.3.7). Catalysed by 3'(2'), 5'-bisphosphate nucleotidase: AMBAS45_05940, AMBAS45_19255.
  Sulfite <=> Sulfate. Sulfite + Oxygen + H2O <=> Sulfate + Hydrogen peroxide (R00533, EC 1.8.3.1). Catalysed by sulfite oxidase: AMBAS45_18420.
  Hydrogen sulfide <=> Polysulfide. n Hydrogen sulfide + n Quinone <=> Polysulfide + n Hydroquinone (R10152, EC 1.8.5.4). Catalysed by sulfide:quinone oxidoreductase: AMBAS45_00390.
  Thiosulfate <=> Sulfite. Thiosulfate + Cyanide ion <=> Sulfite + Thiocyanate (R01931, EC 2.8.1.1). Catalysed by thiosulfate/3-mercaptopyruvate sulfurtransferase: AMBAS45_10345; thiosulfate sulfurtransferase: AMBAS45_00315; thiosulfate sulfurtransferase: AMBAS45_15375.
  Parapyruvate <=> Pyruvate. Parapyruvate <=> 2 Pyruvate (R00008, EC 4.1.3.17). Catalysed by 4-hydroxy-4-methyl-2-oxoglutarate aldolase: AMBAS45_17975.
  D-Glucose 1-phosphate <=> UDP-glucose. UTP + D-Glucose 1-phosphate <=> Diphosphate + UDP-glucose (R00289, EC 2.7.7.9). Catalysed by UTP--glucose-1-phosphate uridylyltransferase: AMBAS45_04610.
  UDP-glucose <=> UDP-glucuronate. UDP-glucose + H2O + 2 NAD+ <=> UDP-glucuronate + 2 NADH + 2 H+ (R00286, EC 1.1.1.22). Catalysed by UDPglucose 6-dehydrogenase: AMBAS45_17060.
  4-Carboxy-4-hydroxy-2-oxoadipate <=> Pyruvate + Oxaloacetate. 4-Carboxy-4-hydroxy-2-oxoadipate <=> Oxaloacetate + Pyruvate (R00350, EC 4.1.3.17). Catalysed by 4-hydroxy-4-methyl-2-oxoglutarate aldolase: AMBAS45_17975.
  O-Phospho-L-serine <=> L-Serine. O-Phospho-L-serine + H2O <=> L-Serine + Orthophosphate (R00582, EC 3.1.3.3). Catalysed by phosphoserine phosphatase: AMBAS45_13005.
  (R)-Lactate <=> Pyruvate. (R)-Lactate + NAD+ <=> Pyruvate + NADH + H+ (R00704, EC 1.1.1.28). Catalysed by D-lactate dehydrogenase (quinone): AMBAS45_12825, AMBAS45_16070; D-lactate dehydrogenase: AMBAS45_09785.
  Ethanol <=> Acetaldehyde. Ethanol + NADP+ <=> Acetaldehyde + NADPH + H+ (R00746, EC 1.1.1.2). Catalysed by alcohol/geraniol dehydrogenase (NADP+): AMBAS45_07185.
  Ethanol <=> Acetaldehyde. Ethanol + NAD+ <=> Acetaldehyde + NADH + H+ (R00754, EC 1.1.1.1). Catalysed by S-(hydroxymethyl)glutathione dehydrogenase / alcohol dehydrogenase: AMBAS45_15075.
  D-Fructose 1-phosphate <=> Glycerone phosphate. D-Fructose 1-phosphate <=> Glycerone phosphate + D-Glyceraldehyde (R02568, EC 4.1.2.13). Catalysed by fructose-bisphosphate aldolase, class I: AMBAS45_03980.
  alpha-D-Glucose <=> beta-D-Glucose (R01602, EC 5.1.3.3). Catalysed by aldose 1-epimerase: AMBAS45_00920.
  beta-D-Glucose <=> beta-D-Glucose 6-phosphate. ATP + beta-D-Glucose <=> ADP + beta-D-Glucose 6-phosphate (R01600, EC 2.7.1.2). Catalysed by glucokinase: AMBAS45_11800.
  alpha-D-Glucose <=> alpha-D-Glucose 6-phosphate. ATP + alpha-D-Glucose <=> ADP + alpha-D-Glucose 6-phosphate (R01786, EC 2.7.1.2). Catalysed by glucokinase: AMBAS45_11800.
  D-Glucose 1-phosphate <=> alpha-D-Glucose 6-phosphate (R00959, EC 5.4.2.2). Catalysed by phosphoglucomutase: AMBAS45_07305.
  Butanoyl-CoA <=> Crotonoyl-CoA. Butanoyl-CoA + NAD+ <=> Crotonoyl-CoA + NADH + H+ (R01171, EC 1.3.1.44). Catalysed by enoyl-[acyl-carrier protein] reductase / trans-2-enoyl-CoA reductase (NAD+): AMBAS45_16765.
  D-Glucuronate <=> D-Fructuronate (R01482, EC 5.3.1.12). Catalysed by glucuronate isomerase: AMBAS45_11920.
  Pyridoxamine <=> Pyridoxal. Pyridoxamine + H2O + Oxygen <=> Pyridoxal + Ammonia + Hydrogen peroxide (R01710, EC 1.4.3.5). Catalysed by pyridoxamine 5'-phosphate oxidase: AMBAS45_08535, AMBAS45_13020.
  Pyridoxine <=> Pyridoxal. Pyridoxine + Oxygen <=> Pyridoxal + Hydrogen peroxide (R01711, EC 1.4.3.5). Catalysed by pyridoxamine 5'-phosphate oxidase: AMBAS45_08535, AMBAS45_13020.
  L-Homoserine <=> O-Phospho-L-homoserine. ATP + L-Homoserine <=> ADP + O-Phospho-L-homoserine (R01771, EC 2.7.1.39). Catalysed by homoserine kinase: AMBAS45_15055.
  O-Phospho-L-homoserine <=> L-Threonine. O-Phospho-L-homoserine + H2O <=> L-Threonine + Orthophosphate (R01466, EC 4.2.3.1). Catalysed by threonine synthase: AMBAS45_15050.
  L-Homoserine <=> L-Aspartate 4-semialdehyde. L-Homoserine + NAD+ <=> L-Aspartate 4-semialdehyde + NADH + H+ (R01773, EC 1.1.1.3). Catalysed by bifunctional aspartokinase / homoserine dehydrogenase 1: thrA.
  L-Homoserine <=> L-Aspartate 4-semialdehyde. L-Homoserine + NADP+ <=> L-Aspartate 4-semialdehyde + NADPH + H+ (R01775, EC 1.1.1.3). Catalysed by bifunctional aspartokinase / homoserine dehydrogenase 1: thrA.
  L-Homoserine <=> O-Succinyl-L-homoserine. Succinyl-CoA + L-Homoserine <=> CoA + O-Succinyl-L-homoserine (R01777, EC 2.3.1.46). Catalysed by homoserine O-acetyltransferase/O-succinyltransferase: AMBAS45_06885; homoserine O-succinyltransferase/O-acetyltransferase: AMBAS45_05215.
  Pectin <=> Pectate. Pectin + n H2O <=> n Methanol + Pectate (R02362, EC 3.1.1.11). Catalysed by pectinesterase: AMBAS45_11960.
  D-Mannonate <=> D-Fructuronate. D-Mannonate + NAD+ <=> D-Fructuronate + NADH + H+ (R02454, EC 1.1.1.57). Catalysed by fructuronate reductase: AMBAS45_11925.
  N-Succinyl-LL-2,6-diaminoheptanedioate <=> LL-2,6-Diaminoheptanedioate. N-Succinyl-LL-2,6-diaminoheptanedioate + H2O <=> Succinate + LL-2,6-Diaminoheptanedioate (R02734, EC 3.5.1.18). Catalysed by succinyl-diaminopimelate desuccinylase: AMBAS45_07355, AMBAS45_13230.
  LL-2,6-Diaminoheptanedioate <=> meso-2,6-Diaminoheptanedioate (R02735, EC 5.1.1.7). Catalysed by diaminopimelate epimerase: dapF (AMBAS45_00790).
  meso-2,6-Diaminoheptanedioate <=> L-Lysine. meso-2,6-Diaminoheptanedioate <=> L-Lysine + CO2 (R00451, EC 4.1.1.20). Catalysed by diaminopimelate decarboxylase: AMBAS45_00795.
  Geraniol <=> Geranial. Geraniol + NADP+ <=> Geranial + NADPH + H+ (R03581, EC 1.1.1.183). Catalysed by alcohol/geraniol dehydrogenase (NADP+): AMBAS45_07185.
  Geranoyl-CoA <=> 3-(4-Methylpent-3-en-1-yl)pent-2-enedioyl-CoA. ATP + Geranoyl-CoA + HCO3- <=> ADP + Orthophosphate + 3-(4-Methylpent-3-en-1-yl)pent-2-enedioyl-CoA (R03494, EC 6.4.1.5). Catalysed by geranyl-CoA carboxylase alpha subunit: AMBAS45_15000; geranyl-CoA carboxylase beta subunit: AMBAS45_14990.
  3-(4-Methylpent-3-en-1-yl)pent-2-enedioyl-CoA <=> 3-Hydroxy-3-(4-methylpent-3-en-1-yl)glutaryl-CoA. 3-Hydroxy-3-(4-methylpent-3-en-1-yl)glutaryl-CoA <=> 3-(4-Methylpent-3-en-1-yl)pent-2-enedioyl-CoA + H2O (R03493, EC 4.2.1.57). Catalysed by isohexenylglutaconyl-CoA hydratase: AMBAS45_14995.
  3-Hydroxy-3-(4-methylpent-3-en-1-yl)glutaryl-CoA <=> 7-Methyl-3-oxo-6-octenoyl-CoA. 3-Hydroxy-3-(4-methylpent-3-en-1-yl)glutaryl-CoA <=> 7-Methyl-3-oxo-6-octenoyl-CoA + Acetate (R08090, EC 4.1.3.4). Catalysed by hydroxymethylglutaryl-CoA lyase: AMBAS45_08200.
  7-Methyl-3-oxo-6-octenoyl-CoA <=> 5-Methylhex-4-enoyl-CoA + Acetyl-CoA. 7-Methyl-3-oxo-6-octenoyl-CoA + CoA <=> 5-Methylhex-4-enoyl-CoA + Acetyl-CoA (R08091, EC 2.3.1.16). Catalysed by acetyl-CoA acyltransferase: AMBAS45_08580, fadA, fadI.
  (2E)-5-Methylhexa-2,4-dienoyl-CoA <=> 3-Hydroxy-5-methylhex-4-enoyl-CoA. (2E)-5-Methylhexa-2,4-dienoyl-CoA + H2O <=> 3-Hydroxy-5-methylhex-4-enoyl-CoA (R08093, EC 4.2.1.17). Catalysed by 3-hydroxyacyl-CoA dehydrogenase / enoyl-CoA hydratase / 3-hydroxybutyryl-CoA epimerase: fadJ; 3-hydroxyacyl-CoA dehydrogenase / enoyl-CoA hydratase / 3-hydroxybutyryl-CoA epimerase / enoyl-CoA isomerase: fadB.
  3-Hydroxy-5-methylhex-4-enoyl-CoA <=> 5-Methyl-3-oxo-4-hexenoyl-CoA. 3-Hydroxy-5-methylhex-4-enoyl-CoA + NAD+ <=> 5-Methyl-3-oxo-4-hexenoyl-CoA + NADH + H+ (R08094, EC 1.1.1.35). Catalysed by 3-hydroxyacyl-CoA dehydrogenase / enoyl-CoA hydratase / 3-hydroxybutyryl-CoA epimerase: fadJ; 3-hydroxyacyl-CoA dehydrogenase / enoyl-CoA hydratase / 3-hydroxybutyryl-CoA epimerase / enoyl-CoA isomerase: fadB.
  5-Methyl-3-oxo-4-hexenoyl-CoA <=> 3-Methylcrotonyl-CoA. 5-Methyl-3-oxo-4-hexenoyl-CoA + CoA <=> 3-Methylcrotonyl-CoA + Acetyl-CoA (R08095, EC 2.3.1.16). Catalysed by acetyl-CoA acyltransferase: AMBAS45_08580, fadA, fadI.
  O-Phospho-L-serine <=> 3-Phosphonooxypyruvate. O-Phospho-L-serine + 2-Oxoglutarate <=> 3-Phosphonooxypyruvate + L-Glutamate (R04173, EC 2.6.1.52). Catalysed by phosphoserine aminotransferase: AMBAS45_10540.
  2,3,4,5-Tetrahydrodipicolinate <=> (2S,4S)-4-Hydroxy-2,3,4,5-tetrahydrodipicolinate. 2,3,4,5-Tetrahydrodipicolinate + NAD+ + H2O <=> (2S,4S)-4-Hydroxy-2,3,4,5-tetrahydrodipicolinate + NADH + H+ (R04198, EC 1.17.1.8). Catalysed by 4-hydroxy-tetrahydrodipicolinate reductase: AMBAS45_07010.
  2,3,4,5-Tetrahydrodipicolinate <=> (2S,4S)-4-Hydroxy-2,3,4,5-tetrahydrodipicolinate. 2,3,4,5-Tetrahydrodipicolinate + NADP+ + H2O <=> (2S,4S)-4-Hydroxy-2,3,4,5-tetrahydrodipicolinate + NADPH + H+ (R04199, EC 1.17.1.8). Catalysed by 4-hydroxy-tetrahydrodipicolinate reductase: AMBAS45_07010.
  Protoanemonin <=> cis-Acetylacrylate. Protoanemonin + H2O <=> cis-Acetylacrylate (R05510, EC 3.1.1.45). Catalysed by carboxymethylenebutenolidase: AMBAS45_14080.
  2,3,4,5-Tetrahydrodipicolinate <=> N-Succinyl-2-L-amino-6-oxoheptanedioate. Succinyl-CoA + 2,3,4,5-Tetrahydrodipicolinate + H2O <=> CoA + N-Succinyl-2-L-amino-6-oxoheptanedioate (R04365, EC 2.3.1.117). Catalysed by 2,3,4,5-tetrahydropyridine-2,6-dicarboxylate N-succinyltransferase: dapD (AMBAS45_04690).
  N-Succinyl-LL-2,6-diaminoheptanedioate <=> N-Succinyl-2-L-amino-6-oxoheptanedioate. N-Succinyl-LL-2,6-diaminoheptanedioate + 2-Oxoglutarate <=> N-Succinyl-2-L-amino-6-oxoheptanedioate + L-Glutamate (R04475, EC 2.6.1.17). Catalysed by acetylornithine/N-succinyldiaminopimelate aminotransferase: argD (AMBAS45_01905).
  cis-4-Carboxymethylenebut-2-en-4-olide <=> 2-Maleylacetate. cis-4-Carboxymethylenebut-2-en-4-olide + H2O <=> 2-Maleylacetate (R03893, EC 3.1.1.45). Catalysed by carboxymethylenebutenolidase: AMBAS45_14080.
  Ethanol <=> Acetaldehyde. Ethanol + 2 Ferricytochrome c <=> 2 Ferrocytochrome c + Acetaldehyde + 2 H+ (R05198, EC 1.1.2.8). Catalysed by alcohol dehydrogenase (cytochrome c): AMBAS45_05580, AMBAS45_15905.
  1,2-Dichloroethane <=> 2-Chloroethanol. 1,2-Dichloroethane + H2O <=> 2-Chloroethanol + Hydrochloric acid (R05284, EC 3.8.1.5). Catalysed by haloalkane dehalogenase: AMBAS45_08570.
  2-Chloroethanol <=> Chloroacetaldehyde. 2-Chloroethanol + 2 Ferricytochrome c <=> Chloroacetaldehyde + 2 Ferrocytochrome c + 2 H+ (R05285, EC 1.1.2.8). Catalysed by alcohol dehydrogenase (cytochrome c): AMBAS45_05580, AMBAS45_15905.
  Chloroacetaldehyde <=> Chloroacetic acid. Chloroacetaldehyde + NAD+ + H2O <=> Chloroacetic acid + NADH + H+ (R05286, EC 1.2.1.3). Catalysed by aldehyde dehydrogenase (NAD+): AMBAS45_02400.
  Chloroacetic acid <=> Glycolate. Chloroacetic acid + H2O <=> Glycolate + Hydrochloric acid (R05287, EC 3.8.1.2). Catalysed by 2-haloacid dehalogenase: AMBAS45_01510, AMBAS45_08430.
  trans-1,3-Dichloropropene <=> trans-3-Chloro-2-propene-1-ol. trans-1,3-Dichloropropene + H2O <=> trans-3-Chloro-2-propene-1-ol + Hydrochloric acid (R05367, EC 3.8.1.5). Catalysed by haloalkane dehalogenase: AMBAS45_08570.
  trans-3-Chloro-2-propene-1-ol <=> trans-3-Chloroallyl aldehyde. trans-3-Chloro-2-propene-1-ol + NAD+ <=> trans-3-Chloroallyl aldehyde + NADH + H+ (R05233, EC 1.1.1.1). Catalysed by S-(hydroxymethyl)glutathione dehydrogenase / alcohol dehydrogenase: AMBAS45_15075.
  trans-3-Chloroallyl aldehyde <=> trans-3-Chloroacrylic acid. trans-3-Chloroallyl aldehyde + H2O <=> trans-3-Chloroacrylic acid + 2 H+ (R05237, EC 1.2.1.3). Catalysed by aldehyde dehydrogenase (NAD+): AMBAS45_02400.
  cis-1,3-Dichloropropene <=> cis-3-Chloro-2-propene-1-ol. cis-1,3-Dichloropropene + H2O <=> cis-3-Chloro-2-propene-1-ol + Hydrochloric acid (R05368, EC 3.8.1.5). Catalysed by haloalkane dehalogenase: AMBAS45_08570.
  cis-3-Chloro-2-propene-1-ol <=> cis-3-Chloroallyl aldehyde. cis-3-Chloro-2-propene-1-ol + NAD+ <=> cis-3-Chloroallyl aldehyde + NADH + H+ (R05234, EC 1.1.1.1). Catalysed by S-(hydroxymethyl)glutathione dehydrogenase / alcohol dehydrogenase: AMBAS45_15075.
  cis-3-Chloroallyl aldehyde <=> cis-3-Chloroacrylic acid. cis-3-Chloroallyl aldehyde + H2O <=> cis-3-Chloroacrylic acid + 2 H+ (R05238, EC 1.2.1.3). Catalysed by aldehyde dehydrogenase (NAD+): AMBAS45_02400.
  1,3,4,6-Tetrachloro-1,4-cyclohexadiene <=> 2,4,5-Trichloro-2,5-cyclohexadiene-1-ol. 1,3,4,6-Tetrachloro-1,4-cyclohexadiene + H2O <=> 2,4,5-Trichloro-2,5-cyclohexadiene-1-ol + Hydrochloric acid (R05369, EC 3.8.1.5). Catalysed by haloalkane dehalogenase: AMBAS45_08570.
  2,4,5-Trichloro-2,5-cyclohexadiene-1-ol <=> 2,5-Dichloro-2,5-cyclohexadiene-1,4-diol. 2,4,5-Trichloro-2,5-cyclohexadiene-1-ol + H2O <=> 2,5-Dichloro-2,5-cyclohexadiene-1,4-diol + Hydrochloric acid (R05370, EC 3.8.1.5). Catalysed by haloalkane dehalogenase: AMBAS45_08570.
  Benzoylacetyl-CoA <=> Benzoyl-CoA. Benzoylacetyl-CoA + CoA <=> Benzoyl-CoA + Acetyl-CoA (R05506, EC 2.3.1.16). Catalysed by acetyl-CoA acyltransferase: AMBAS45_08580, fadA, fadI.
  cis-2-Chloro-4-carboxymethylenebut-2-en-1,4-olide <=> 2-Chloromaleylacetate. cis-2-Chloro-4-carboxymethylenebut-2-en-1,4-olide + H2O <=> 2-Chloromaleylacetate (R05511, EC 3.1.1.45). Catalysed by carboxymethylenebutenolidase: AMBAS45_14080.
  trans-4-Carboxymethylenebut-2-en-4-olide <=> 2-Maleylacetate. trans-4-Carboxymethylenebut-2-en-4-olide + H2O <=> 2-Maleylacetate (R06838, EC 3.1.1.45). Catalysed by carboxymethylenebutenolidase: AMBAS45_14080.
  2,5-Dichloro-carboxymethylenebut-2-en-4-olide <=> 2,5-Dichloro-4-oxohex-2-enedioate. 2,5-Dichloro-carboxymethylenebut-2-en-4-olide + H2O <=> 2,5-Dichloro-4-oxohex-2-enedioate (R06835, EC 3.1.1.45). Catalysed by carboxymethylenebutenolidase: AMBAS45_14080.
  1-Hydroxymethylnaphthalene <=> 1-Naphthaldehyde. 1-Hydroxymethylnaphthalene + NAD+ <=> 1-Naphthaldehyde + NADH + H+ (R06917, EC 1.1.1.1). Catalysed by S-(hydroxymethyl)glutathione dehydrogenase / alcohol dehydrogenase: AMBAS45_15075.
  (2-Naphthyl)methanol <=> 2-Naphthaldehyde. (2-Naphthyl)methanol + NAD+ <=> 2-Naphthaldehyde + NADH + H+ (R06927, EC 1.1.1.1). Catalysed by S-(hydroxymethyl)glutathione dehydrogenase / alcohol dehydrogenase: AMBAS45_15075.
  2-Phenylacetamide <=> Phenylacetic acid. 2-Phenylacetamide + H2O <=> Phenylacetic acid + Ammonia (R02540, EC 3.5.1.4). Catalysed by amidase: AMBAS45_07790, AMBAS45_19065.
  beta-1,2,3,4,5,6-Hexachlorocyclohexane <=> beta-2,3,4,5,6-Pentachlorocyclohexanol. beta-1,2,3,4,5,6-Hexachlorocyclohexane + H2O <=> beta-2,3,4,5,6-Pentachlorocyclohexanol + Hydrochloric acid (R07669, EC 3.8.1.5). Catalysed by haloalkane dehalogenase: AMBAS45_08570.
  beta-2,3,4,5,6-Pentachlorocyclohexanol <=> beta-2,3,5,6-Tetrachloro-1,4-cyclohexanediol. beta-2,3,4,5,6-Pentachlorocyclohexanol + H2O <=> beta-2,3,5,6-Tetrachloro-1,4-cyclohexanediol + Hydrochloric acid (R07670, EC 3.8.1.5). Catalysed by haloalkane dehalogenase: AMBAS45_08570.
  Thiobenzamide <=> Thiobenzamide S-oxide. Thiobenzamide + Oxygen + NADPH + H+ <=> Thiobenzamide S-oxide + NADP+ + H2O (R07836, EC 1.14.13.-). Catalysed by monooxygenase: AMBAS45_13440.
  Thiobenzamide S-oxide <=> Thiobenzamide S,S-dioxide. Thiobenzamide S-oxide + NADPH + H+ + Oxygen <=> Thiobenzamide S,S-dioxide + NADP+ + H2O (R07837, EC 1.14.13.-). Catalysed by monooxygenase: AMBAS45_13440.
  Benzamide <=> Benzoate. Benzamide + H2O <=> Benzoate + Ammonia (R05590, EC 3.5.1.4). Catalysed by amidase: AMBAS45_07790, AMBAS45_19065.
  Trinitrotoluene <=> 4-Hydroxylamino-2,6-dinitrotoluene. Trinitrotoluene + 2 NADPH + 2 H+ <=> 4-Hydroxylamino-2,6-dinitrotoluene + 2 NADP+ + H2O (R08014, EC 1.-.-.-). Catalysed by N-ethylmaleimide reductase: AMBAS45_05650.
  Trinitrotoluene <=> 4-Hydroxylamino-2,6-dinitrotoluene. Trinitrotoluene + 2 NADH + 2 H+ <=> 4-Hydroxylamino-2,6-dinitrotoluene + 2 NAD+ + H2O (R08017, EC 1.-.-.-). Catalysed by N-ethylmaleimide reductase: AMBAS45_05650.
  Trinitrotoluene <=> 2-Hydroxylamino-4,6-dinitrotoluene. Trinitrotoluene + 2 NADH + 2 H+ <=> 2-Hydroxylamino-4,6-dinitrotoluene + 2 NAD+ + H2O (R08042, EC 1.-.-.-). Catalysed by N-ethylmaleimide reductase: AMBAS45_05650.
  Nerol <=> cis-Citral. Nerol + NADP+ <=> cis-Citral + NADPH + H+ (R08083, EC 1.1.1.183). Catalysed by alcohol/geraniol dehydrogenase (NADP+): AMBAS45_07185.
  Links (R)-(+)-Citronellal and Citronellate. (R)-(+)-Citronellal + NAD+ + H2O <=> Citronellate + NADH + H+ (R08087, EC 1.2.1.-). Catalysed by citronellol/citronellal dehydrogenase: AMBAS45_15010.
  Citronellyl-CoA <=> Geranoyl-CoA. Citronellyl-CoA + Acceptor <=> Geranoyl-CoA + Reduced acceptor (R08089, EC 1.3.99.-). Catalysed by citronellyl-CoA dehydrogenase: AMBAS45_14980.
  Links (S)-(-)-Citronellal and Citronellate. (S)-(-)-Citronellal + NAD+ + H2O <=> Citronellate + NADH + H+ (R08096, EC 1.2.1.-). Catalysed by citronellol/citronellal dehydrogenase: AMBAS45_15010.
  5-Fluoromuconolactone <=> 2-Maleylacetate. 5-Fluoromuconolactone + H2O <=> 2-Maleylacetate + Hydrofluoric acid (R08120, EC 3.1.1.45). Catalysed by carboxymethylenebutenolidase: AMBAS45_14080.
  4-Fluoromuconolactone <=> 2-Maleylacetate. 4-Fluoromuconolactone + H2O <=> 2-Maleylacetate + Hydrofluoric acid (R08121, EC 3.1.1.45). Catalysed by carboxymethylenebutenolidase: AMBAS45_14080.
  2,3,5-Trichlorodienelactone <=> 2,3,5-Trichloromaleylacetate. 2,3,5-Trichlorodienelactone + H2O <=> 2,3,5-Trichloromaleylacetate (R09136, EC 3.1.1.45). Catalysed by carboxymethylenebutenolidase: AMBAS45_14080.
  3-Chloro-2-methyldienelactone <=> 3-Chloro-2-methylmaleylacetate. 3-Chloro-2-methyldienelactone + H2O <=> 3-Chloro-2-methylmaleylacetate (R09220, EC 3.1.1.45). Catalysed by carboxymethylenebutenolidase: AMBAS45_14080.
  2-Chloro-5-methyl-cis-dienelactone <=> 2-Chloro-5-methylmaleylacetate. 2-Chloro-5-methyl-cis-dienelactone + H2O <=> 2-Chloro-5-methylmaleylacetate (R09222, EC 3.1.1.45). Catalysed by carboxymethylenebutenolidase: AMBAS45_14080.
  Links beta-Citronellol and (R)-(+)-Citronellal. beta-Citronellol + NAD+ <=> (R)-(+)-Citronellal + NADH + H+ (R10125, EC 1.1.1.-). Catalysed by citronellol/citronellal dehydrogenase: AMBAS45_15010.
  Links (-)-Citronellol and (S)-(-)-Citronellal. (-)-Citronellol + NAD+ <=> (S)-(-)-Citronellal + NADH + H+ (R10126, EC 1.1.1.-). Catalysed by citronellol/citronellal dehydrogenase: AMBAS45_15010.
  2,4-Dimethylphenol <=> 4-Hydroxy-3-methylbenzaldehyde. 2,4-Dimethylphenol + 4 Oxidized azurin + H2O <=> 4-Hydroxy-3-methylbenzaldehyde + 4 Reduced azurin + 4 H+ (R11194, EC 1.17.9.1). Catalysed by 4-cresol dehydrogenase (hydroxylating) flavoprotein subunit: AMBAS45_13615.
  Oxamate <=> Ammonia + Oxalate. Oxamate + H2O <=> Oxalate + Ammonia (R11617, EC 3.5.1.126). Catalysed by oxamate amidohydrolase: AMBAS45_07785.
  3,24-Dioxocholest-4-en-26-oyl-CoA <=> 3-Oxochol-4-en-24-oyl-CoA. 3,24-Dioxocholest-4-en-26-oyl-CoA + CoA <=> 3-Oxochol-4-en-24-oyl-CoA + Propanoyl-CoA (R13467, EC 2.3.1.16). Catalysed by acetyl-CoA acyltransferase: AMBAS45_08580, fadA, fadI.
  3,22-Dioxochol-4-en-24-oyl-CoA <=> 3-Oxopregnene-20-carboxyl-CoA. 3,22-Dioxochol-4-en-24-oyl-CoA + CoA <=> 3-Oxopregnene-20-carboxyl-CoA + Acetyl-CoA (R13471, EC 2.3.1.16). Catalysed by acetyl-CoA acyltransferase: AMBAS45_08580, fadA, fadI.
  3-[(3aS,4S,5R,7aS)-5-Hydroxy-7a-methyl-1-oxooctahydro-1H-inden-4-yl]-3-oxopropanoyl-CoA <=> (3aS,4S,5R,7aS)-5-Hydroxy-7a-methyl-1-oxooctahydro-1H-indene-4-carboxyl-CoA + Acetyl-CoA. 3-[(3aS,4S,5R,7aS)-5-Hydroxy-7a-methyl-1-oxooctahydro-1H-inden-4-yl]-3-oxopropanoyl-CoA + CoA <=> (3aS,4S,5R,7aS)-5-Hydroxy-7a-methyl-1-oxooctahydro-1H-indene-4-carboxyl-CoA + Acetyl-CoA (R13479, EC 2.3.1.16). Catalysed by acetyl-CoA acyltransferase: AMBAS45_08580, fadA, fadI.
  9-Carboxy-6-methyl-3,7-dioxononanoyl-CoA <=> 7-Carboxy-4-methyl-5-oxoheptanoyl-CoA. 9-Carboxy-6-methyl-3,7-dioxononanoyl-CoA + CoA <=> 7-Carboxy-4-methyl-5-oxoheptanoyl-CoA + Acetyl-CoA (R13483, EC 2.3.1.16). Catalysed by acetyl-CoA acyltransferase: AMBAS45_08580, fadA, fadI.

Other genes on the map:
  AMBAS45_11890: 5-keto-4-deoxyuronate isomerase [K01815; EC 5.3.1.17]
  AMBAS45_04410: sugar phosphate isomerase [K26933; EC 4.2.99.25]

Modules complete in this genome:
  Pentose phosphate pathway (Pentose phosphate cycle) (M00004)
  Pentose phosphate pathway, oxidative phase, glucose-6P => ribulose-5P (M00006)
  Pentose phosphate pathway, non-oxidative phase, fructose-6P => ribose-5P (M00007)
  Entner-Doudoroff pathway, glucose-6P => glyceraldehyde-3P + pyruvate (M00008)
  Assimilatory sulfate reduction, sulfate => H2S (M00176)
  Phosphate acetyltransferase-acetate kinase pathway, acetyl-CoA => acetate (M00579)
  CAM (Crassulacean acid metabolism), dark (M00168)
  Methylcitrate cycle (M00982)
